Mismatch repair - Cobetia sp. 4B
KEGG pathway cobb03430
Organism: Cobetia sp. 4B (Prokaryotes > Bacteria > other Gammaproteobacteria > Cobetia)
Projected from a reference pathway through KEGG orthologs, so not all of it need apply to this organism.
Class: Genetic Information Processing > Replication and repair

[Genes]
* mutS (H2O77_15685): DNA mismatch repair protein MutS [K03555]
* uvrD (H2O77_17510): DNA helicase II [K03657; EC 5.6.2.4]
* sbcB (H2O77_16360): exodeoxyribonuclease I [K01141; EC 3.1.11.1]
* H2O77_01950: exodeoxyribonuclease VII large subunit [K03601; EC 3.1.11.6]
* xseB (H2O77_00235): exodeoxyribonuclease VII small subunit [K03602; EC 3.1.11.6]
* H2O77_16275: DHH family phosphoesterase [K07462; EC 3.1.-.-]
* ssb (H2O77_05200): single-stranded DNA-binding protein [K03111]
* ssb (H2O77_16840): single-stranded DNA-binding protein [K03111]
* dnaE (H2O77_15915): DNA polymerase III subunit alpha [K02337; EC 2.7.7.7]
* dnaN (H2O77_00010): DNA polymerase III subunit beta [K02338; EC 2.7.7.7]
* dnaX (H2O77_14140): DNA polymerase III subunit gamma/tau [K02343; EC 2.7.7.7]
* H2O77_02980: DNA polymerase III subunit delta [K02340; EC 2.7.7.7]
* H2O77_04485: DNA polymerase III subunit delta' [K02341; EC 2.7.7.7]
* dnaQ (H2O77_08220): DNA polymerase III subunit epsilon [K02342; EC 2.7.7.7]
* H2O77_15030: 3'-5' exonuclease [K02342; EC 2.7.7.7]
* H2O77_01365: DNA polymerase III subunit chi [K02339; EC 2.7.7.7]
* ligA (H2O77_01860): NAD-dependent DNA ligase LigA [K01972; EC 6.5.1.2]
